AGORA2 Enterococcus faecalis ERV116: Lysine metabolism
Organism: Enterococcus faecalis ERV116
9 reactions and 14 genes.

- N2-Acetyl-L-aminoadipyl-delta-phosphate + Nicotinamide adenine dinucleotide phosphate - reduced => N2-Acetyl-L-aminoadipate semialdehyde + Nicotinamide adenine dinucleotide phosphate + hydrogenphosphate in the cytosol. Lysine biosynthesis AAA pathway 2/AcetylCoA to Lysine, encoded by HMPREF1329_RS16745 or WP_002382160.1. MetaNetX MNXR22677.
- Water + Lysopine + Nicotinamide adenine dinucleotide phosphate <=> proton + L-lysine + Nicotinamide adenine dinucleotide phosphate - reduced + Pyruvate in the cytosol. N2-(D-1-carboxylethyl)-L-lysine:NADP+ oxidoreductase (L-lysine-forming), encoded by HMPREF1329_RS18430 or WP_002382757.1 or WP_002383380.1 or HMPREF1329_RS10460.
- proton + L-lysine => 1,5-Diaminopentane + Carbon dioxide in the cytosol. lysine decarboxylase (EC 4.1.1.18), no gene assigned. MetaNetX MNXR3346.
- L-Aspartate 4-semialdehyde + Pyruvate <=> 4-hydroxy-tetrahydrodipicolinate + Water + proton in the cytosol. 4-hydroxy-tetrahydrodipicolinate synthase, encoded by 1134786.3.2589.peg or 1134786.3.429.peg.
- 4-hydroxy-tetrahydrodipicolinate + proton + Nicotinamide adenine dinucleotide - reduced <=> Water + Nicotinamide adenine dinucleotide + 2,3,4,5-Tetrahydrodipicolinate in the cytosol. 4-hydroxy-tetrahydrodipicolinate reductase, encoded by 1134786.3.2108.peg.
- L-glutamate + Water + proton + 2,3,4,5-Tetrahydrodipicolinate => LL-2,6-Diaminoheptanedioate + 2-Oxoglutarate in the cytosol. L,L-diaminopimelate aminotransferase (irreversible), encoded by 1134786.3.2540.peg.
- LL-2,6-Diaminoheptanedioate <=> meso-2,6-Diaminoheptanedioate in the cytosol. diaminopimelate epimerase (EC 5.1.1.7), encoded by HMPREF1329_RS08680 or WP_002361202.1. MetaNetX MNXR1432.
- 2-Oxoglutarate + N6-Acetyl-LL-2,6-diaminoheptanedioate <=> N Acetyl L 2 amino 6 oxopimelate + L-glutamate in the cytosol. Acetyl-L,L-diaminopimelate aminotransferase (EC 2.6.1.-), encoded by 1134786.3.2541.peg. MetaNetX MNXR36038.
- Water + N6-Acetyl-LL-2,6-diaminoheptanedioate => LL-2,6-Diaminoheptanedioate + Acetate in the cytosol. N-acetyl-L,L-diaminopimelate deacetylase irreversible, encoded by 1134786.3.1010_17.peg.